AGORA2 Staphylococcus aureus subsp aureus str Newman: Pentose and glucuronate interconversions
Organism: Staphylococcus aureus subsp aureus str Newman
3 reactions and 3 genes.

1. L-arabinitol:NADP oxidoreductase (ABTOXy), EC 1.1.1.21
   L-arabinitol + Nicotinamide adenine dinucleotide phosphate ⇌ L-arabinose + proton + Nicotinamide adenine dinucleotide phosphate - reduced  (cytosol)
   Genes: CNH35_RS03925 or CNH35_RS09570

2. L-ribulose-5-phosphate 3-epimerase (RB5PE), EC 5.1.3.22, 5.-.-.-
   L-Ribulose 5-phosphate ⇌ L-Xylulose 5-phosphate  (cytosol)
   Genes: 426430.8.1238_38.peg

3. UDPglucoseNAD+ oxidoreductase (UDPGDr), EC 1.1.1.22
   Water + 2 Nicotinamide adenine dinucleotide + UDPglucose ⇌ 3 proton + 2 Nicotinamide adenine dinucleotide - reduced + UDP-D-glucuronate  (cytosol)